SRR9222043.asm1 (Gibbons-Lab/2021_microbiome_course_data): Transport, Outer Membrane Porin
Organism: an organism or community that the file does not name
65 reactions and 2 genes.
The model file names no subsystems; reactions are grouped by the subsystem or pathway that their identifiers have in BiGG, VMH, KEGG or MetaCyc, so a group may be only a fragment of its pathway.

1. 4-aminobutyrate transport via diffusion (extracellular to periplasm) (ABUTtex)
   4-Aminobutanoate [extracellular space] ⇌ 4-Aminobutanoate [periplasm]

2. N-Acetyl-D-glucosamine transport via diffusion (extracellular to periplasm) (ACGAtex)
   N-Acetyl-D-glucosamine [extracellular space] ⇌ N-Acetyl-D-glucosamine [periplasm]

3. N-acetyl-D-mannosamine transport via diffusion (extracellular to periplasm) (ACMANAtex)
   N-Acetyl-D-mannosamine [extracellular space] ⇌ N-Acetyl-D-mannosamine [periplasm]

4. Adenine transport via diffusion (extracellular to periplasm) (ADEtex)
   Adenine [extracellular space] ⇌ Adenine [periplasm]

5. L-alanine transport via diffusion (extracellular to periplasm) (ALAtex)
   L-Alanine [extracellular space] ⇌ L-Alanine [periplasm]

6. GlcNAc-anhMurNAc transport via diffusion (extracellular to periplasm) (ANHGMtex)
   N-Acetyl-D-glucosamine(anhydrous)N-Acetylmuramic acid [extracellular space] ⇌ N-Acetyl-D-glucosamine(anhydrous)N-Acetylmuramic acid [periplasm]

7. Arbutin transport via diffusion (extracellular to periplasm) (ARBTtex)
   Arbutin [extracellular space] → Arbutin [periplasm]

8. L-asparagine transport via diffusion (extracellular to periplasm) (ASNtex)
   L-Asparagine [extracellular space] ⇌ L-Asparagine [periplasm]

9. Beta-alanine transport via diffusion (extracellular to periplasm) (BALAtex)
   Beta-Alanine [extracellular space] ⇌ Beta-Alanine [periplasm]

10. Calcium (Ca+2) transport via diffusion (extracellular to periplasm) (CA2tex), EC 3.6.3.8
   Calcium [extracellular space] ⇌ Calcium [periplasm]

11. Cadmium (Cd+2) transport via diffusion (extracellular to periplasm) (CD2tex)
   Cadmium [extracellular space] ⇌ Cadmium [periplasm]

12. Chitobiose transport via diffusion (extracellular to periplasm) (CHTBStex)
   N,N'-diacetylchitobiose [extracellular space] ⇌ N,N'-diacetylchitobiose [periplasm]

13. CO2 transport via diffusion (extracellular to periplasm) (CO2tex)
   CO2 [extracellular space] ⇌ CO2 [periplasm]
   Genes: none (spontaneous)

14. Cytidine transport via diffusion (extracellular to periplasm) (CYTDtex)
   Cytidine [extracellular space] ⇌ Cytidine [periplasm]

15. 1,5-Diaminopentane transport via diffusion (extracellular to periplasm) (DAPtex)
   1,5-Diaminopentane [extracellular space] ⇌ 1,5-Diaminopentane [periplasm]

16. D-serine transport via diffusion (extracellular to periplasm) (DSERtex)
   D-Serine [extracellular space] ⇌ D-Serine [periplasm]

17. Iron (II) transport via diffusion (extracellular to periplasm) (FE2tex)
   Fe2+ [extracellular space] ⇌ Fe2+ [periplasm]

18. Iron (III) transport via diffusion (extracellular to periplasm) (FE3tex)
   Iron (Fe3+) [extracellular space] ⇌ Iron (Fe3+) [periplasm]

19. Formamide transport via diffusion extracellular to periplasm (FOAMtex)
   Formamide [extracellular space] ⇌ Formamide [periplasm]

20. Glycero-3-phosphocholine transport via diffusion (extracellular to periplasm) (G3PCtex)
   Sn-Glycero-3-phosphocholine [extracellular space] ⇌ Sn-Glycero-3-phosphocholine [periplasm]

21. Glycero-3-phosphoethanolamine transport via diffusion (extracellular to periplasm) (G3PEtex)
   Sn-Glycero-3-phosphoethanolamine [extracellular space] ⇌ Sn-Glycero-3-phosphoethanolamine [periplasm]

22. Glycerophoglycerol transport via diffusion (extracellular to periplasm) (G3PGtex)
   Glycerophosphoglycerol [extracellular space] ⇌ Glycerophosphoglycerol [periplasm]

23. Glycero-3-phospho-1-inositol transport via diffusion (extracellular to periplasm) (G3PItex)
   Sn-Glycero-3-phospho-1-inositol [extracellular space] ⇌ Sn-Glycero-3-phospho-1-inositol [periplasm]

24. Glycerophosphserine transport via diffusion (extracellular to periplasm) (G3PStex)
   Glycerophosphoserine [extracellular space] ⇌ Glycerophosphoserine [periplasm]

25. D-glucosamine transport via diffusion (extracellular to periplasm) (GAMtex)
   D-Glucosamine [extracellular space] ⇌ D-Glucosamine [periplasm]

26. L-glutamine transport via diffusion (extracellular to periplasm) (GLNtex)
   L-Glutamine [extracellular space] ⇌ L-Glutamine [periplasm]

27. Glycine betaine transport via diffusion (extracellular to periplasm) (GLYBtex)
   Glycine betaine [extracellular space] ⇌ Glycine betaine [periplasm]

28. Glycerol-2-phosphate transport via diffusion (extracellular to periplasm) (GLYC2Ptex)
   Glycerol 2-phosphate [extracellular space] ⇌ Glycerol 2-phosphate [periplasm]

29. H2O transport via diffusion (extracellular to periplasm) (H2Otex)
   H2O [extracellular space] ⇌ H2O [periplasm]
   Genes: none (spontaneous)

30. L-histidine transport via diffusion (extracellular to periplasm) (HIStex)
   L-Histidine [extracellular space] ⇌ L-Histidine [periplasm]

31. Hexanoate transport via diffusion (extracellular to periplasm) (HXAtex)
   Hexanoate (n-C6:0) [extracellular space] ⇌ Hexanoate (n-C6:0) [periplasm]

32. Hypoxanthine transport via diffusion (extracellular to periplasm) (HYXNtex)
   Hypoxanthine [extracellular space] ⇌ Hypoxanthine [periplasm]

33. L-isoleucine transport via diffusion (extracellular to periplasm) (ILEtex)
   L-Isoleucine [extracellular space] ⇌ L-Isoleucine [periplasm]

34. Inositol transport via diffusion (extracellular to periplasm) (INSTtex)
   Myo-Inositol [extracellular space] ⇌ Myo-Inositol [periplasm]

35. L-lysine transport via diffusion (extracellular to periplasm) (LYStex)
   L-Lysine [extracellular space] ⇌ L-Lysine [periplasm]

36. D-mannose transport via diffusion (extracellular to periplasm) (MANtex)
   D-Mannose [extracellular space] ⇌ D-Mannose [periplasm]

37. Methanol transport via diffusion (extracellular to periplasm) (MEOHtex)
   Methanol [extracellular space] ⇌ Methanol [periplasm]
   Genes: none (spontaneous)

38. L-methionine transport via diffusion (extracellular to periplasm) (METtex)
   L-Methionine [extracellular space] ⇌ L-Methionine [periplasm]

39. Magnesium (Mg+2) transport via diffusion (extracellular to periplasm) (MG2tex)
   Magnesium [extracellular space] ⇌ Magnesium [periplasm]
   Genes: k141_45_87

40. Ammonia transport via diffusion (extracellular to periplasm) (NH4tex)
   Ammonium [extracellular space] ⇌ Ammonium [periplasm]
   Genes: none (spontaneous)

41. Nitrate transport via diffusion (extracellular to periplasm) (NO3tex)
   Nitrate [extracellular space] ⇌ Nitrate [periplasm]

42. Oxygen transport via diffusion (extracellular to periplasm) (O2tex)
   O2 [extracellular space] ⇌ O2 [periplasm]
   Genes: none (spontaneous)

43. Octanoate transport via diffusion (extracellular to periplasm) (OCTAtex)
   Octanoate (n-C8:0) [extracellular space] ⇌ Octanoate (n-C8:0) [periplasm]

44. Ornithine transport via diffusion (extracellular to periplasm) (ORNtex)
   Ornithine [extracellular space] ⇌ Ornithine [periplasm]

45. Phenethylacetaldehyde transport via diffusion (extracellular to periplasm) (PACALDtex)
   Phenylacetaldehyde [extracellular space] ⇌ Phenylacetaldehyde [periplasm]

46. Phenethylamine transport via diffusion (extracellular to periplasm) (PEAMNtex)
   Phenethylamine [extracellular space] ⇌ Phenethylamine [periplasm]

47. L-phenylalanine transport via diffusion (extracellular to periplasm) (PHEtex)
   L-Phenylalanine [extracellular space] ⇌ L-Phenylalanine [periplasm]

48. L-Prolinylglycine transport via diffusion (extracellular to periplasm) (PROGLYtex)
   L-Prolinylglycine [extracellular space] ⇌ L-Prolinylglycine [periplasm]

49. L-proline transport via diffusion (extracellular to periplasm) (PROtex)
   L-Proline [extracellular space] ⇌ L-Proline [periplasm]

50. Raffinose transport transport via diffusion extracellular to periplasm (RAFFtex)
   Raffinose [extracellular space] ⇌ Raffinose [periplasm]

51. Ribose transport via diffusion (extracellular to periplasm) (RIBtex)
   D-Ribose [extracellular space] ⇌ D-Ribose [periplasm]

52. Shikimate transport via diffusion (extracellular to periplasm) (SKMtex)
   Shikimate [extracellular space] ⇌ Shikimate [periplasm]

53. Sulfite transport via diffusion (extracellular to periplasm) (SO3tex)
   Sulfite [extracellular space] ⇌ Sulfite [periplasm]

54. Spermidine transport via diffusion (extracellular to periplasm) (SPMDtex)
   Spermidine [extracellular space] ⇌ Spermidine [periplasm]

55. Sucrose transport transport via diffusion (extracellular to periplasm) (SUCRtex)
   Sucrose [extracellular space] ⇌ Sucrose [periplasm]

56. Sucrose transport via permease (SUCtpp)
   Sucrose [periplasm] → Sucrose [cytosol]
   Genes: k141_0_6

57. D Tagatose transport via diffusion extracellular to periplasm (TAGtex)
   D-Tagatose [extracellular space] ⇌ D-Tagatose [periplasm]

58. Tetrathionate transport via diffusion extracellular to periplasm (TETtex)
   Tetrathionate [extracellular space] ⇌ Tetrathionate [periplasm]

59. Thymidine transport via diffusion (extracellular to periplasm) (THMDtex)
   Thymidine [extracellular space] ⇌ Thymidine [periplasm]

60. L-threonine transport via diffusion (extracellular to periplasm) (THRtex)
   L-Threonine [extracellular space] ⇌ L-Threonine [periplasm]

61. L-tryptophan transport via diffusion (extracellular to periplasm) (TRPtex)
   L-Tryptophan [extracellular space] ⇌ L-Tryptophan [periplasm]

62. L-tyrosine transport via diffusion (extracellular to periplasm) (TYRtex)
   L-Tyrosine [extracellular space] ⇌ L-Tyrosine [periplasm]

63. Uric acid transport (URATEtex)
   Urate [extracellular space] ⇌ Urate [periplasm]

64. Uracil transport via diffusion (extracellular to periplasm) (URAtex)
   Uracil [extracellular space] ⇌ Uracil [periplasm]

65. L-valine transport via diffusion (extracellular to periplasm) (VALtex)
   L-Valine [extracellular space] ⇌ L-Valine [periplasm]

Genes: k141_45_87, k141_0_6